filtered-Reactions.tbl (DriesClose/Validation-PaRMMoSaHN): pyrimidine ribonucleosides degradation
Organism: an organism or community that the file does not name
5 reactions and 2 genes.

1. Cytidine aminohydrolase, EC 3.5.4.5, 3.5.4.14
   H2O + H+ + Cytidine => NH3 + Uridine  (cytosol)
   Genes: EABAIN_07420

2. Uridine:phosphate alpha-D-ribosyltransferase, EC 2.4.2.2, 2.4.2.3
   Phosphate + Uridine <=> Uracil + Ribose 1-phosphate  (cytosol)
   Genes: EABAIN_07435

3. 5-fluorouridine:phosphate alpha-D-ribosyltransferase, EC 2.4.2.2, 2.4.2.3
   Ribose 1-phosphate + 5-FU <=> Phosphate + 5-Fluorouridine  (cytosol)
   Genes: EABAIN_07435

4. Deoxycytidine aminohydrolase, EC 3.5.4.5, 3.5.4.14
   H2O + H+ + Deoxycytidine => NH3 + Deoxyuridine  (cytosol)
   Genes: EABAIN_07420

5. 5'-deoxy-5-fluorocytidine aminohydrolase, EC 3.5.4.5, 3.5.4.14
   H2O + H+ + 5'-Deoxy-5-fluorocytidine => NH3 + Doxifluridine  (cytosol)
   Genes: EABAIN_07420

Genes: EABAIN_07435, EABAIN_07420